Nucleotide sugars metabolism in Acinetobacter baumannii strain 405416.6
Subsystem of iCN718 strain model 405416.6, a genome-scale metabolic model of Acinetobacter baumannii strain 405416.6. It holds 5 reactions and 1 gene.

- DTTP C10H13N2O14P3 + D-Glucose 1-phosphate + H+ => DTDPglucose + Diphosphate in the cytosol. Glucose-1-phosphate thymidylyltransferase (EC 2.7.7.24), no gene assigned.
- DTDPglucose => DTDP-4-dehydro-6-deoxy-D-glucose + H2O in the cytosol. DTDPglucose 4,6-dehydratase (EC 4.2.1.46), no gene assigned.
- DTDP-4-dehydro-6-deoxy-D-glucose => DTDP-4-dehydro-6-deoxy-L-mannose in the cytosol. DTDP-4-dehydrorhamnose 3,5-epimerase (EC 5.1.3.13), no gene assigned.
- DTDP-4-dehydro-6-deoxy-L-mannose + H+ + NADPH => DTDP-L-rhamnose + NADP+ in the cytosol. DTDP-4-dehydrorhamnose reductase (EC 1.1.1.133), no gene assigned.
- DTDPglucose <=> Dtdp-galactose in the cytosol. UDPglucose 4-epimerase, encoded by ABAYE1562.